bin_126 (David-Lee86/min-com-choc): adenosylcobinamide-GDP biosynthesis from cobyrinate a,c-diamide
Organism: an organism or community that the file does not name
6 reactions and 4 genes.

1. adenosylcobyric acid synthase (glutamine-hydrolysing)
   adenosyl-cob(III)yrinate a,c-diamide + 4 L-glutamine + 4 ATP + 4 H2O => 4 H+ + 4 L-glutamate + adenosylcobyrate + 4 ADP + 4 phosphate  (cytosol)
   Genes: (bin_126_contig5_85446_85781_-) or (bin_126_contig5_84244_85446_-)

2. adenosylcobyric acid:(R)-1-aminopropan-2-yl phosphate ligase
   ATP + adenosylcobyrate + (R)-1-amino-2-propanol O-2-phosphate => ADP + adenosyl-cobinamide phosphate + phosphate + H+  (cytosol)
   Genes: bin_126_contig5_82609_83598_+

3. Adenosyl cobinamide phosphate guanyltransferase
   H+ + adenosyl-cobinamide phosphate + GTP => adenosylcobinamide-GDP + diphosphate  (cytosol)
   Genes: bin_126_contig5_78909_79574_-

4. RXN-19344
   cob(II)yrinate a,c-diamide + a => cob(II)yrinate a,c-diamide-[corrinoid adenosyltranferase]  (cytosol)

5. cob(II)yrinic acid-a,c-diamide:FMN oxidoreductase
   a [reduced flavoprotein] + 2 cob(II)yrinate a,c-diamide-[corrinoid adenosyltranferase] => an [oxidized flavoprotein] + 2 cob(I)yrinate a,c-diamide-[corrinoid adenosyltranferase] + 2 H+  (cytosol)

6. ATP:cob(I)yrinic acid-a,c-diamide Cobeta-adenosyltransferase
   2 ATP + 2 cob(I)yrinate a,c-diamide-[corrinoid adenosyltranferase] => 2 adenosyl-cob(III)yrinate a,c-diamide + 2 triphosphate + 2 a  (cytosol)

Genes: bin_126_contig5_85446_85781_-, bin_126_contig5_84244_85446_-, bin_126_contig5_82609_83598_+, bin_126_contig5_78909_79574_-